Terpenoid backbone biosynthesis in an organism or community that the file does not name
Subsystem of SRR9274767.asm1 (Gibbons-Lab/2021_microbiome_course_data), a genome-scale metabolic model of an organism or community that the file does not name. It holds 3 reactions and 3 genes.
The model file names no subsystems; reactions are grouped by the subsystem or pathway that their identifiers have in BiGG, VMH, KEGG or MetaCyc, so a group may be only a fragment of its pathway.

reaction | equation | compartment | EC | gene rule | PMID
GGTT: Geranylgeranyltranstransferase | Geranylgeranyl diphosphate + Isopentenyl diphosphate => All trans Pentaprenyl diphosphate + Diphosphate | cytosol | 2.5.1.81 | k141_750_1 or k141_904_2 | -
PPTT: Trans pentaprenyltranstransferase | Isopentenyl diphosphate + All trans Pentaprenyl diphosphate => All trans Hexaprenyl diphosphate + Diphosphate | cytosol | 2.5.1.- | k141_904_2 | -
MECDPDH_syn: 2C-methyl-D-erythritol 2,4 cyclodiphosphate dehydratase | 2-C-methyl-D-erythritol 2,4-cyclodiphosphate + NADPH => 1-hydroxy-2-methyl-2-(E)-butenyl 4-diphosphate + H2O + NADP+ | cytosol | - | k141_2373_1 | -